Pathway: Degradation of flavonoids - Aquimarina sp. AD1
KEGG pathway aqa00946
Organism: Aquimarina sp. AD1 (Prokaryotes > Bacteria > Bacteroidota > Aquimarina)
Genes are placed on KEGG's reference pathway by orthology. The organism may not use every step.
Class: Metabolism > Biosynthesis of other secondary metabolites

Flavonoids are polyphenolic compounds with the C6-C3-C6 skeleton structure. Natural flavonoids, including their O-glycoside and C-glycoside forms, are synthesized as plant secondary metabolites and thus ubiquitously found in foods of plant origin. Because of the potential health benefits of dietary flavonoids, there has been much interest in characterizing the involvement of gut microbiome and identifying key metabolites and their interactions. For example, equol metabolized from soy products is known to have estrogenic activity.

## Reactions
- Daidzin => Daidzein. Daidzin + H2O <=> Daidzein + beta-D-Glucose (R13051, EC 3.2.1.21). Catalysed by beta-glucosidase: bglX (D1815_06515), bglX (D1815_07605), D1815_14290, bglX (D1815_14295), D1815_16120; beta-glucosidase: D1815_20670.
- Genistin => Genistein. Genistin + H2O <=> Genistein + beta-D-Glucose (R13052, EC 3.2.1.21). Catalysed by beta-glucosidase: bglX, D1815_14290, D1815_16120; beta-glucosidase: D1815_20670.
- Isoquercitrin => Quercetin. Isoquercitrin + H2O <=> Quercetin + beta-D-Glucose (R13065, EC 3.2.1.21). Catalysed by beta-glucosidase: bglX, D1815_14290, D1815_16120; beta-glucosidase: D1815_20670.
- Naringenin 7-O-beta-D-glucoside => Naringenin. Naringenin 7-O-beta-D-glucoside + H2O <=> Naringenin + beta-D-Glucose (R13081, EC 3.2.1.21). Catalysed by beta-glucosidase: bglX, D1815_14290, D1815_16120; beta-glucosidase: D1815_20670.
